One subsystem of AGORA 1.03 Serratia fonticola RB-25, a genome-scale metabolic model of Serratia fonticola RB-25: 8 reactions and 5 genes.

1. 2-Inosose dehydratase, EC 4.2.1.44
   2-Inosose => D-2,3-Diketo 4-deoxy-epi-inositol + Water  (cytosol)
   Genes: g.214943.CDS.2242

2. D-2,3-Diketo 4-deoxy-epi-inositol dehydratase, EC 3.7.1
   D-2,3-Diketo 4-deoxy-epi-inositol + Water => 2-deoxy-5-keto-D-gluconic acid + proton  (cytosol)
   Genes: g.214943.CDS.2215

3. 5-deoxy-glucuronate isomerase (EC 5.3.1.-)
   5-Deoxy glucuronic acid <=> 2-deoxy-5-keto-D-gluconic acid  (cytosol)
   Genes: g.214943.CDS.2886

4. 2-Deoxy-5-Keto-D-gluconate kinase, EC 2.7.1.92
   ATP + 2-deoxy-5-keto-D-gluconic acid => ADP + 6-phosphonato-5-dehydro-2-deoxy-D-gluconate(3-) + proton  (cytosol)
   Genes: g.214943.CDS.2886 and g.214943.CDS.2145

5. D-2,3-Dikety 4-deoxy-epi-inisitol dehydratase
   D-2,3-Diketo 4-deoxy-epi-inositol + Water => 5-Deoxy glucuronic acid + proton  (cytosol)
   Genes: g.214943.CDS.2215

6. Myo-Inositol 1-Phosphatase, EC 3.1.3.25
   Water + 1D-myo-inositol 1-phosphate(2-) => myo-inositol + hydrogenphosphate  (cytosol)
   Genes: g.214943.CDS.1132

7. Myo-Inositol 3-Phosphatase, EC 3.1.3.25
   Water + 1D-myo-inositol 3-phosphate(2-) => myo-inositol + hydrogenphosphate  (cytosol)
   Genes: g.214943.CDS.1132

8. Myo-Inositol 4-Phosphatase, EC 3.1.3.25
   Water + 1D-myo-inositol 4-phosphate(2-) => myo-inositol + hydrogenphosphate  (cytosol)
   Genes: g.214943.CDS.1132

Subsystem: Inositol phosphate metabolism